One subsystem of Model Exported from COBRA Toolbox (ankueken/concordant_complexes), a genome-scale metabolic model of Escherichia coli str. K-12 substr. MG1655: 25 reactions and 22 genes.

- 5-amino-1-(5-phospho-D-ribosyl)imidazole-4-carboxylate <-> 5-phosphoribosyl-5-carboxyaminoimidazole in the cytoplasm. phosphoribosylaminoimidazole carboxylase (mutase rxn) (EC 5.4.99.18), encoded by purE.
- L-Aspartate + Carbamoyl phosphate -> N-Carbamoyl-L-aspartate + H+ + Phosphate in the cytoplasm. aspartate carbamoyltransferase (EC 2.1.3.2), encoded by (pyrI and pyrB) or pyrB.
- (S)-Dihydroorotate + H2O <-> N-Carbamoyl-L-aspartate + H+ in the cytoplasm. dihydroorotase (EC 3.5.2.3), encoded by pyrC.
- ATP + L-Glutamine + H2O + UTP -> ADP + CTP + L-Glutamate + 2 H+ + Phosphate in the cytoplasm. CTP synthase (glutamine) (EC 6.3.4.2), encoded by pyrG.
- (S)-Dihydroorotate + Ubiquinone-8 -> Orotate + Ubiquinol-8 in the cytoplasm. dihydoorotic acid dehydrogenase (quinone8) (EC 1.3.3.1), encoded by pyrD.
- Orotidine 5'-phosphate + Diphosphate <-> Orotate + 5-Phospho-alpha-D-ribose 1-diphosphate in the cytoplasm. orotate phosphoribosyltransferase (EC 2.4.2.10), encoded by pyrE.
- L-Glutamine + H2O + 5-Phospho-alpha-D-ribose 1-diphosphate -> L-Glutamate + Diphosphate + 5-Phospho-beta-D-ribosylamine in the cytoplasm. glutamine phosphoribosyldiphosphate amidotransferase (EC 2.4.2.14), encoded by purF.
- ATP + Glycine + 5-Phospho-beta-D-ribosylamine <-> ADP + N1-(5-Phospho-D-ribosyl)glycinamide + H+ + Phosphate in the cytoplasm. phosphoribosylglycinamide synthase (EC 6.3.4.13), encoded by purD.
- 10-Formyltetrahydrofolate + N1-(5-Phospho-D-ribosyl)glycinamide <-> N2-Formyl-N1-(5-phospho-D-ribosyl)glycinamide + H+ + 5,6,7,8-Tetrahydrofolate in the cytoplasm. phosphoribosylglycinamide formyltransferase (EC 2.1.2.2), encoded by purN.
- ATP + N2-Formyl-N1-(5-phospho-D-ribosyl)glycinamide + L-Glutamine + H2O -> ADP + 2-(Formamido)-N1-(5-phospho-D-ribosyl)acetamidine + L-Glutamate + H+ + Phosphate in the cytoplasm. phosphoribosylformylglycinamidine synthase (EC 6.3.5.3), encoded by purL.
- ATP + 2-(Formamido)-N1-(5-phospho-D-ribosyl)acetamidine -> ADP + 5-amino-1-(5-phospho-D-ribosyl)imidazole + 2 H+ + Phosphate in the cytoplasm. phosphoribosylaminoimidazole synthase (EC 6.3.3.1), encoded by purM.
- 5-amino-1-(5-phospho-D-ribosyl)imidazole + ATP + Bicarbonate -> 5-phosphoribosyl-5-carboxyaminoimidazole + ADP + H+ + Phosphate in the cytoplasm. phosphoribosylaminoimidazole carboxylase (EC 6.3.4.18), encoded by purK.
- 10-Formyltetrahydrofolate + 5-Amino-1-(5-Phospho-D-ribosyl)imidazole-4-carboxamide <-> 5-Formamido-1-(5-phospho-D-ribosyl)imidazole-4-carboxamide + 5,6,7,8-Tetrahydrofolate in the cytoplasm. phosphoribosylaminoimidazolecarboxamide formyltransferase (EC 2.1.2.3), encoded by purH.
- H2O + IMP <-> 5-Formamido-1-(5-phospho-D-ribosyl)imidazole-4-carboxamide in the cytoplasm. IMP cyclohydrolase (EC 3.5.4.10), encoded by purH.
- ATP + Formate + N1-(5-Phospho-D-ribosyl)glycinamide -> ADP + N2-Formyl-N1-(5-phospho-D-ribosyl)glycinamide + H+ + Phosphate in the cytoplasm. GAR transformylase-T (EC 2.1.2, 2.1.2.-), encoded by purT.
- (S)-Dihydroorotate + Menaquinone 8 -> Menaquinol 8 + Orotate in the cytoplasm. dihydroorotic acid (menaquinone-8) (EC 1.3.3.1), encoded by pyrD.
- H+ + Orotidine 5'-phosphate -> CO2 + UMP in the cytoplasm. orotidine-5'-phosphate decarboxylase (EC 4.1.1.23), encoded by pyrF.
- 5-amino-1-(5-phospho-D-ribosyl)imidazole-4-carboxylate + L-Aspartate + ATP -> (S)-2-[5-Amino-1-(5-phospho-D-ribosyl)imidazole-4-carboxamido]succinate + ADP + H+ + Phosphate in the cytoplasm. phosphoribosylaminoimidazolesuccinocarboxamide synthase (EC 6.3.2.6), encoded by purC.
- (S)-2-[5-Amino-1-(5-phospho-D-ribosyl)imidazole-4-carboxamido]succinate <-> 5-Amino-1-(5-Phospho-D-ribosyl)imidazole-4-carboxamide + Fumarate in the cytoplasm. adenylosuccinate lyase (EC 4.3.2.2), encoded by purB.
- N6-(1,2-Dicarboxyethyl)-AMP <-> AMP + Fumarate in the cytoplasm. adenylsuccinate lyase (EC 4.3.2.2), encoded by purB.
- (S)-Dihydroorotate + Fumarate -> Orotate + Succinate in the cytoplasm. Fumarate dependent DHORD (EC 1.3.98.1), no gene assigned.
- L-Aspartate + GTP + IMP -> N6-(1,2-Dicarboxyethyl)-AMP + GDP + 2 H+ + Phosphate in the cytoplasm. adenylosuccinate synthase (EC 6.3.4.4), encoded by purA.
- GMP + 2 H+ + NADPH -> IMP + NADP+ + Ammonium in the cytoplasm. GMP reductase (EC 1.7.1.7), encoded by guaC.
- H2O + IMP + NAD+ -> H+ + NADH + Xanthosine 5'-phosphate in the cytoplasm. IMP dehydrogenase (EC 1.1.1.205), encoded by guaB.
- ATP + L-Glutamine + H2O + Xanthosine 5'-phosphate -> AMP + L-Glutamate + GMP + 2 H+ + Diphosphate in the cytoplasm. GMP synthase (EC 6.3.5.2), encoded by guaA.

Genes: purB, purA, purH, purK, purE, pyrI, pyrB, pyrG, pyrD, pyrC, purN, purT, purF, guaC, guaA, guaB, pyrF, pyrE, purD, purM, purC, purL

Subsystem: Purine and Pyrimidine Biosynthesis